Rectum.out.p_ctg.gfa.seq.fa.len.circular.fa.090 (ParkinsonLab/ChickenGIT_modeling): gamma-resorcylate degradation II
Organism: an organism or community that the file does not name
3 reactions and 1 gene.

- H+ + NADH + Maleylacetate => NAD + 3-Oxoadipate in the cytosol. 3-oxoadipate:NAD+ oxidoreductase (EC 1.3.1.32), encoded by Rectum_out_p_ctg_gfa_seq_fa_len_circular_923390_924805.
- H+ + NADPH + Maleylacetate => NADP + 3-Oxoadipate in the cytosol. 3-oxoadipate:NADP+ oxidoreductase (EC 1.3.1.32), encoded by Rectum_out_p_ctg_gfa_seq_fa_len_circular_923390_924805.
- H+ + NADH + 5-Methylmaleylacetate => NAD + 2-Methyl-3-oxoadipate in the cytosol. maleylacetate reductase (EC 1.3.1.32), encoded by Rectum_out_p_ctg_gfa_seq_fa_len_circular_923390_924805.